GCA_023347275.1 (dienerlab/2026_strain_course): sedoheptulose bisphosphate bypass
Organism: an organism or community that the file does not name
5 reactions and 4 genes.

- D-fructose-1,6-bisphosphate <-> Glycerone-phosphate + Glyceraldehyde3-phosphate in the cytosol. D-fructose-1,6-bisphosphate D-glyceraldehyde-3-phosphate-lyase (glycerone-phosphate-forming) (EC 4.1.2.13), encoded by CP094468_1_2177 or CP094468_1_716.
- Sedoheptulose 1,7-bisphosphate <-> Glycerone-phosphate + D-Erythrose4-phosphate in the cytosol. Sedoheptulose 1,7-bisphosphate D-glyceraldehyde-3-phosphate-lyase (EC 4.1.2.13), encoded by CP094468_1_2177 or CP094468_1_716.
- D-fructose-1-phosphate <-> Glycerone-phosphate + D-Glyceraldehyde in the cytosol. D-Fructose 1-phosphate D-glyceraldehyde-3-phosphate-lyase (EC 4.1.2.13), encoded by CP094468_1_2177 or CP094468_1_716.
- 1,6-di-O-phosphonato-beta-D-fructofuranose <-> Glycerone-phosphate + Glyceraldehyde3-phosphate in the cytosol. beta-D-fructose-1,6-bisphosphate D-glyceraldehyde-3-phosphate-lyase (glycerone-phosphate-forming) (EC 4.1.2.13), encoded by CP094468_1_2177 or CP094468_1_716.
- ATP + Sedoheptulose7-phosphate -> H+ + ADP + Sedoheptulose 1,7-bisphosphate in the cytosol. ATP:Sedoheptulose 7-phosphate 1-phosphotransferase (EC 2.7.1.11), encoded by CP094468_1_1251 or CP094468_1_2064.

Genes: CP094468_1_2177, CP094468_1_716, CP094468_1_1251, CP094468_1_2064